Methane metabolism in an organism or community that the file does not name
Subsystem of Dsal_core_0626_SEED_model (TANG-Wentao/SRP_MetabolicModel), a genome-scale metabolic model of an organism or community that the file does not name. It holds 3 reactions and 4 genes.
The model file names no subsystems; reactions are grouped by the subsystem or pathway that their identifiers have in BiGG, VMH, KEGG or MetaCyc, so a group may be only a fragment of its pathway.

1. ATP:D-fructose-6-phosphate 1-phosphotransferase (rxn00545_c0), EC 2.7.1.11
   D-fructose-6-phosphate + ATP -> H+ + D-fructose-1,6-bisphosphate + ADP  (cytosol_0)
   Genes: DESAL_RS00065

2. D-Fructose-1,6-bisphosphate 1-phosphohydrolase (rxn00549_c0), EC 3.1.3.11
   H2O + D-fructose-1,6-bisphosphate -> Phosphate + D-fructose-6-phosphate  (cytosol_0)
   Genes: DESAL_RS18215 or DESAL_RS09090

3. D fructose 1 6 bisphosphate D glyceraldehyde 3 phosphate lyase glycerone phosphate forming (rxn00786_c0), EC 4.1.2.13
   D-fructose-1,6-bisphosphate -> Glyceraldehyde3-phosphate + Glycerone-phosphate  (cytosol_0)
   Genes: DESAL_RS09575

Genes: DESAL_RS00065, DESAL_RS18215, DESAL_RS09090, DESAL_RS09575